SRR9220424.asm1 (Gibbons-Lab/2021_microbiome_course_data): Ubiquinone and other terpenoid-quinone biosynthesis
Organism: an organism or community that the file does not name
3 reactions.
The model file names no subsystems; reactions are grouped by the subsystem or pathway that their identifiers have in BiGG, VMH, KEGG or MetaCyc, so a group may be only a fragment of its pathway.

1. 2 succinyl 6 hydroxy 2 4 cyclohexadiene 1 carboxylate synthase (2S6HCCi), EC 2.2.1.9, 2.5.1.64, 4.1.1.71, 4.1.3.-, 4.2.99.20
   2-Oxoglutarate + H+ + Isochorismate <=> 2-Succinyl-6-hydroxy-2,4-cyclohexadiene-1-carboxylate + CO2 + Pyruvate  (cytosol)

2. AMMQLT8_2
   2-Demethylmenaquinol 8 + S-Adenosyl-L-methionine => S-Adenosyl-L-homocysteine + 3 H+ + Menaquinone 8  (cytosol)

3. R05611 (OPP)
   All-trans-Heptaprenyl diphosphate + Isopentenyl diphosphate => All-trans-Octaprenyl diphosphate + Diphosphate  (cytosol)